One subsystem of HeartModel (csbl/Jenior_RIPTiDe_2020), a genome-scale metabolic model of Homo sapiens: 291 reactions and 22 genes (part 1 of 2).

- 12,15,18,21-tetracosatetraenoyl-CoA + 11 CoA + 11 H2O + 11 NAD+ + 7 O2 -> 12 acetyl-CoA + 11 H+ + 7 H2O2 + 11 NADH in the compartment p. RCR12501, no gene assigned.
- (9Z,12Z,15Z,18Z,21Z)-tetracosapentaenoyl-CoA + 11 CoA + 11 H2O + 11 NAD+ + 6 O2 -> 12 acetyl-CoA + 11 H+ + 6 H2O2 + 11 NADH in the compartment p. RCR12502, no gene assigned.
- hexacosanoyl-CoA + O2 -> (2E)-hexacosenoyl-CoA + H2O2 in the compartment p. RCR12504 (EC 1.3.3.6), encoded by ACOX1 or ACOX3.
- (2E)-hexacosenoyl-CoA + H2O -> 3-hydroxyhexacosanoyl-CoA in the compartment p. RCR12505 (EC 4.2.1.17), encoded by HADHA and ECI2 and EHHADH and ECI1.
- 3-hydroxyhexacosanoyl-CoA + NAD+ -> 3-oxohexacosanoyl-CoA + H+ + NADH in the compartment p. RCR12506 (EC 1.1.1.35, 1.1.1.211), encoded by EHHADH and HSD17B4 and ACAA1.
- 3-oxohexacosanoyl-CoA + CoA -> acetyl-CoA + tetracosanoyl-CoA in the compartment p. RCR12507 (EC 2.3.1.16), encoded by MYO5B and ACAA1.
- O2 + tetracosanoyl-CoA -> (2E)-tetracosenoyl-CoA + H2O2 in the compartment p. RCR12508 (EC 1.3.3.6), encoded by ACOX1 or ACOX3.
- (2E)-tetracosenoyl-CoA + H2O -> 3-hydroxytetracosanoyl-CoA in the compartment p. RCR12509 (EC 4.2.1.17), encoded by HADHA and ECI2 and EHHADH and ECI1.
- 3-hydroxytetracosanoyl-CoA + NAD+ -> 3-oxotetracosanoyl-CoA + H+ + NADH in the compartment p. RCR12510 (EC 1.1.1.35, 1.1.1.211), encoded by EHHADH and HSD17B4 and ACAA1.
- 3-oxotetracosanoyl-CoA + CoA -> acetyl-CoA + docosanoyl-CoA in the compartment p. RCR12511 (EC 2.3.1.16), encoded by MYO5B and ACAA1.
- docosanoyl-CoA + O2 -> (2E)-docosenoyl-CoA + H2O2 in the compartment p. RCR12512 (EC 1.3.3.6), encoded by ACOX1 or ACOX3.
- (2E)-docosenoyl-CoA + H2O -> 3-hydroxydocosanoyl-CoA in the compartment p. RCR12513 (EC 4.2.1.17), encoded by HADHA and ECI2 and EHHADH and ECI1.
- 3-hydroxydocosanoyl-CoA + NAD+ -> 3-oxodocosanoyl-CoA + H+ + NADH in the compartment p. RCR12514 (EC 1.1.1.35, 1.1.1.211), encoded by EHHADH and HSD17B4 and ACAA1.
- 3-oxodocosanoyl-CoA + CoA -> acetyl-CoA + eicosanoyl-CoA in the compartment p. RCR12515 (EC 2.3.1.16), encoded by MYO5B and ACAA1.
- eicosanoyl-CoA + O2 -> (2E)-eicosenoyl-CoA + H2O2 in the compartment p. RCR12516 (EC 1.3.3.6), encoded by ACOX1 or ACOX3.
- (2E)-eicosenoyl-CoA + H2O -> 3-hydroxyeicosanoyl-CoA in the compartment p. RCR12517 (EC 4.2.1.17), encoded by HADHA and ECI2 and EHHADH and ECI1.
- 3-hydroxyeicosanoyl-CoA + NAD+ -> 3-oxoeicosanoyl-CoA + H+ + NADH in the compartment p. RCR12518 (EC 1.1.1.35, 1.1.1.211), encoded by EHHADH and HSD17B4 and ACAA1.
- 3-oxoeicosanoyl-CoA + CoA -> acetyl-CoA + stearoyl-CoA in the compartment p. RCR12519 (EC 2.3.1.16), encoded by MYO5B and ACAA1.
- O2 + stearoyl-CoA -> (2E)-octadecenoyl-CoA + H2O2 in the compartment p. RCR12520 (EC 1.3.3.6), encoded by ACOX1 or ACOX3.
- (2E)-octadecenoyl-CoA + H2O -> 3-hydroxyoctadecanoyl-CoA in the compartment p. RCR12521 (EC 4.2.1.17), encoded by HADHA and ECI2 and EHHADH and ECI1.
- 3-hydroxyoctadecanoyl-CoA + NAD+ -> 3-oxooctadecanoyl-CoA + H+ + NADH in the compartment p. RCR12522 (EC 1.1.1.35, 1.1.1.211), encoded by EHHADH and HSD17B4 and ACAA1.
- 3-oxooctadecanoyl-CoA + CoA -> acetyl-CoA + palmitoyl-CoA in the compartment p. RCR12523 (EC 2.3.1.16), encoded by MYO5B and ACAA1. PMID 1679347.
- O2 + palmitoyl-CoA -> (2E)-hexadecenoyl-CoA + H2O2 in the compartment p. RCR12524 (EC 1.3.3.6), encoded by ACOX1 or ACOX3. PMID 7876265, 8159712.
- (2E)-hexadecenoyl-CoA + H2O -> (S)-3-hydroxyhexadecanoyl-CoA in the compartment p. RCR12525 (EC 4.2.1.17), encoded by HADHA and ECI2 and EHHADH and ECI1.
- (S)-3-hydroxyhexadecanoyl-CoA + NAD+ -> 3-oxopalmitoyl-CoA + H+ + NADH in the compartment p. RCR12526 (EC 1.1.1.35, 1.1.1.211), encoded by EHHADH and HSD17B4 and ACAA1.
- 3-oxopalmitoyl-CoA + CoA -> acetyl-CoA + myristoyl-CoA in the compartment p. RCR12527 (EC 2.3.1.16), encoded by MYO5B and ACAA1. PMID 1679347.
- myristoyl-CoA + O2 -> (2E)-tetradecenoyl-CoA + H2O2 in the compartment p. RCR12528 (EC 1.3.3.6), encoded by ACOX1 or ACOX3.
- (2E)-tetradecenoyl-CoA + H2O -> (S)-3-hydroxytetradecanoyl-CoA in the compartment p. RCR12529 (EC 4.2.1.17), encoded by HADHA and ECI2 and EHHADH and ECI1.
- (S)-3-hydroxytetradecanoyl-CoA + NAD+ -> 3-oxotetradecanoyl-CoA + H+ + NADH in the compartment p. RCR12530 (EC 1.1.1.35, 1.1.1.211), encoded by EHHADH and HSD17B4 and ACAA1.
- 3-oxotetradecanoyl-CoA + CoA -> acetyl-CoA + lauroyl-CoA in the compartment p. RCR12531 (EC 2.3.1.16), encoded by MYO5B and ACAA1. PMID 1679347.
- lauroyl-CoA + O2 -> (2E)-dodecenoyl-CoA + H2O2 in the compartment p. RCR10696 (EC 1.3.3.6), encoded by ACOX1 or ACOX3. PMID 17603022, 6240978, 7876265.
- (2E)-dodecenoyl-CoA + H2O -> (S)-3-hydroxydodecanoyl-CoA in the compartment p. RCR12532 (EC 4.2.1.17), encoded by HADHA and ECI2 and EHHADH and ECI1.
- (S)-3-hydroxydodecanoyl-CoA + NAD+ -> 3-oxododecanoyl-CoA + H+ + NADH in the compartment p. RCR12533 (EC 1.1.1.35, 1.1.1.211), encoded by EHHADH and HSD17B4 and ACAA1.
- 3-oxododecanoyl-CoA + CoA -> acetyl-CoA + decanoyl-CoA in the compartment p. RCR12534 (EC 2.3.1.16), encoded by MYO5B and ACAA1. PMID 1679347.
- decanoyl-CoA + O2 -> (2E)-decenoyl-CoA + H2O2 in the compartment p. RCR12535 (EC 1.3.3.6), encoded by ACOX1 or ACOX3.
- (2E)-decenoyl-CoA + H2O -> (S)-hydroxydecanoyl-CoA in the compartment p. RCR12536 (EC 4.2.1.17), encoded by HADHA and ECI2 and EHHADH and ECI1.
- (S)-hydroxydecanoyl-CoA + NAD+ -> 3-oxodecanoyl-CoA + H+ + NADH in the compartment p. RCR12537 (EC 1.1.1.35, 1.1.1.211), encoded by EHHADH and HSD17B4 and ACAA1.
- 3-oxodecanoyl-CoA + CoA -> acetyl-CoA + octanoyl-CoA in the compartment p. RCR14515 (EC 2.3.1.16), encoded by MYO5B and ACAA1. PMID 1679347.
- O2 + octanoyl-CoA -> (2E)-octenoyl-CoA + H2O2 in the compartment p. RCR14516 (EC 1.3.3.6), encoded by ACOX1 or ACOX3.
- (2E)-octenoyl-CoA + H2O -> (S)-hydroxyoctanoyl-CoA in the compartment p. RCR12538 (EC 4.2.1.17), encoded by HADHA and ECI2 and EHHADH and ECI1.
- (S)-hydroxyoctanoyl-CoA + NAD+ -> 3-oxooctanoyl-CoA + H+ + NADH in the compartment p. RCR12539 (EC 1.1.1.35, 1.1.1.211), encoded by EHHADH and HSD17B4 and ACAA1.
- 3-oxooctanoyl-CoA + CoA -> acetyl-CoA + hexanoyl-CoA in the compartment p. RCR14517 (EC 2.3.1.16), encoded by MYO5B and ACAA1.
- hexanoyl-CoA + O2 -> (2E)-hexenoyl-CoA + H2O2 in the compartment p. RCR14518 (EC 1.3.3.6), encoded by ACOX1 or ACOX3.
- (2E)-hexenoyl-CoA + H2O -> (S)-hydroxyhexanoyl-CoA in the compartment p. RCR12540 (EC 4.2.1.17), encoded by HADHA and ECI2 and EHHADH and ECI1.
- (S)-hydroxyhexanoyl-CoA + NAD+ -> 3-oxohexanoyl-CoA + H+ + NADH in the compartment p. RCR12541 (EC 1.1.1.35, 1.1.1.211), encoded by EHHADH and HSD17B4 and ACAA1.
- 3-oxohexanoyl-CoA + CoA -> acetyl-CoA + butyryl-CoA in the compartment p. RCR12542 (EC 2.3.1.16), encoded by MYO5B and ACAA1.
- butyryl-CoA + O2 -> crotonyl-CoA + H2O2 in the compartment p. RCR12543 (EC 1.3.3.6), encoded by ACOX1 or ACOX3.
- crotonyl-CoA + H2O -> (S)-3-hydroxybutyryl-CoA in the compartment p. RCR12544 (EC 4.2.1.17), encoded by HADHA and ECI2 and EHHADH and ECI1. PMID 7558027.
- (S)-3-hydroxybutyryl-CoA + NAD+ -> acetoacetyl-CoA + H+ + NADH in the compartment p. RCR12545 (EC 1.1.1.35, 1.1.1.211), encoded by EHHADH and HSD17B4 and ACAA1. PMID 10319576, 11111079.
- (2E)-decenoyl-CoA <-> trans-3-decenoyl-CoA in the compartment p. RCR14522 (EC 5.3.3.8), encoded by HADHA and ECI2 and EHHADH and ECI1.
- (2E)-dodecenoyl-CoA <-> (3Z)-dodecenoyl-CoA in the compartment p. RCR12575 (EC 5.3.3.8), encoded by HADHA and ECI2 and EHHADH and ECI1. PMID 10419495, 2303409.
- (2E)-dodecenoyl-CoA <-> (5Z)-dodecenoyl-CoA in the compartment p. RCR12584 (EC 5.3.3.8), encoded by HADHA and ECI2 and EHHADH and ECI1.
- 10 CoA + 10 H2O + 10 NAD+ + 10 O2 + tricosanoyl-CoA -> 10 acetyl-CoA + 10 H+ + 10 H2O2 + 10 NADH + propanoyl-CoA in the compartment p. RCR12546, no gene assigned.
- hexacosenoyl-CoA + O2 -> H2O2 + trans,cis-2,17-hexacosadienoyl-CoA in the compartment p. RCR12547 (EC 1.3.3.6), encoded by ACOX1 or ACOX3.
- H2O + trans,cis-2,17-hexacosadienoyl-CoA -> 3(S)-hydroxy-hexacosenoyl-CoA in the compartment p. RCR12548 (EC 4.2.1.17), encoded by HADHA and ECI2 and EHHADH and ECI1.
- 3(S)-hydroxy-hexacosenoyl-CoA + NAD+ -> 3-oxo-hexacosenoyl-CoA + H+ + NADH in the compartment p. RCR12549 (EC 1.1.1.35, 1.1.1.211), encoded by EHHADH and HSD17B4 and ACAA1.
- 3-oxo-hexacosenoyl-CoA + CoA -> (15Z)-tetracosenoyl-CoA + acetyl-CoA in the compartment p. RCR12550 (EC 2.3.1.16), encoded by MYO5B and ACAA1.
- (15Z)-tetracosenoyl-CoA + O2 -> H2O2 + trans,cis-2,15-tetracosadienoyl-CoA in the compartment p. RCR12551 (EC 1.3.3.6), encoded by ACOX1 or ACOX3.
- H2O + trans,cis-2,15-tetracosadienoyl-CoA -> 3(S)-hydroxy-cis-15-tetracosaenoyl-CoA in the compartment p. RCR12552 (EC 4.2.1.17), encoded by HADHA and ECI2 and EHHADH and ECI1.
- 3(S)-hydroxy-cis-15-tetracosaenoyl-CoA + NAD+ -> 3-oxo-cis-15-tetracosaenoyl-CoA + H+ + NADH in the compartment p. RCR12553 (EC 1.1.1.35, 1.1.1.211), encoded by EHHADH and HSD17B4 and ACAA1.
- 3-oxo-cis-15-tetracosaenoyl-CoA + CoA -> (13Z)-docosenoyl-CoA + acetyl-CoA in the compartment p. RCR12554 (EC 2.3.1.16), encoded by MYO5B and ACAA1.
- (13Z)-docosenoyl-CoA + O2 -> H2O2 + trans,cis-2,13-docosadienoyl-CoA in the compartment p. RCR12555 (EC 1.3.3.6), encoded by ACOX1 or ACOX3.
- H2O + trans,cis-2,13-docosadienoyl-CoA -> 3(S)-hydroxy-13-cis-docosenoyl-CoA in the compartment p. RCR12556 (EC 4.2.1.17), encoded by HADHA and ECI2 and EHHADH and ECI1.
- 3(S)-hydroxy-13-cis-docosenoyl-CoA + NAD+ -> 3-oxo-13cis-docosenoyl-CoA + H+ + NADH in the compartment p. RCR12557 (EC 1.1.1.35, 1.1.1.211), encoded by EHHADH and HSD17B4 and ACAA1.
- 3-oxo-13cis-docosenoyl-CoA + CoA -> (11Z)-eicosenoyl-CoA + acetyl-CoA in the compartment p. RCR12558 (EC 2.3.1.16), encoded by MYO5B and ACAA1.
- (11Z)-eicosenoyl-CoA + O2 -> H2O2 + trans,cis-2,11-eicosadienoyl-CoA in the compartment p. RCR12559 (EC 1.3.3.6), encoded by ACOX1 or ACOX3.
- H2O + trans,cis-2,11-eicosadienoyl-CoA -> 3(S)-hydroxy-11-cis-eicosenoyl-CoA in the compartment p. RCR12560 (EC 4.2.1.17), encoded by HADHA and ECI2 and EHHADH and ECI1.
- 3(S)-hydroxy-11-cis-eicosenoyl-CoA + NAD+ -> 3-oxo-11-cis-eicosenoyl-CoA + H+ + NADH in the compartment p. RCR12561 (EC 1.1.1.35, 1.1.1.211), encoded by EHHADH and HSD17B4 and ACAA1.
- 3-oxo-11-cis-eicosenoyl-CoA + CoA -> acetyl-CoA + oleoyl-CoA in the compartment p. RCR12562 (EC 2.3.1.16), encoded by MYO5B and ACAA1.
- O2 + oleoyl-CoA -> H2O2 + trans,cis-octadeca-2,9-dienoyl-CoA in the compartment p. RCR12563 (EC 1.3.3.6), encoded by ACOX1 or ACOX3.
- H2O + trans,cis-octadeca-2,9-dienoyl-CoA -> (S)-3-hydroxyoleyleoyl-CoA in the compartment p. RCR12564 (EC 4.2.1.17), encoded by HADHA and ECI2 and EHHADH and ECI1.
- (S)-3-hydroxyoleyleoyl-CoA + NAD+ -> 3-oxooleoyl-CoA + H+ + NADH in the compartment p. RCR12565 (EC 1.1.1.35, 1.1.1.211), encoded by EHHADH and HSD17B4 and ACAA1.
- 3-oxooleoyl-CoA + CoA -> 7-hexadecenoyl-CoA + acetyl-CoA in the compartment p. RCR12566 (EC 2.3.1.16), encoded by MYO5B and ACAA1.
- 7-hexadecenoyl-CoA + O2 -> H2O2 + trans,cis-hexadeca-2,7-dienoyl-CoA in the compartment p. RCR12567 (EC 1.3.3.6), encoded by ACOX1 or ACOX3.
- H2O + trans,cis-hexadeca-2,7-dienoyl-CoA -> (S)-3-hydroxy-7-hexadecenoyl-CoA in the compartment p. RCR12568 (EC 4.2.1.17), encoded by HADHA and ECI2 and EHHADH and ECI1.
- (S)-3-hydroxy-7-hexadecenoyl-CoA + NAD+ -> 3-oxo-7-hexadecenoyl-CoA + H+ + NADH in the compartment p. RCR12569 (EC 1.1.1.35, 1.1.1.211), encoded by EHHADH and HSD17B4 and ACAA1.
- 3-oxo-7-hexadecenoyl-CoA + CoA -> 5-tetradecenoyl-CoA + acetyl-CoA in the compartment p. RCR12570 (EC 2.3.1.16), encoded by MYO5B and ACAA1.
- 5-tetradecenoyl-CoA + O2 -> H2O2 + trans,cis-myristo-2,5-dienoyl-CoA in the compartment p. RCR12571 (EC 1.3.3.6), encoded by ACOX1 or ACOX3.
- H2O + trans,cis-myristo-2,5-dienoyl-CoA -> cis-(3S)-hydroxytetradec-5-enoyl-CoA in the compartment p. RCR12572 (EC 4.2.1.17), encoded by HADHA and ECI2 and EHHADH and ECI1.
- cis-(3S)-hydroxytetradec-5-enoyl-CoA + NAD+ -> 3-oxomyrist-5-enoyl-CoA + H+ + NADH in the compartment p. RCR12573 (EC 1.1.1.35, 1.1.1.211), encoded by EHHADH and HSD17B4 and ACAA1.
- 3-oxomyrist-5-enoyl-CoA + CoA -> (3Z)-dodecenoyl-CoA + acetyl-CoA in the compartment p. RCR12574 (EC 2.3.1.16), encoded by MYO5B and ACAA1.
- linoleoyl-CoA + O2 -> H2O2 + trans,cis,cis-2,9,12-octadecatrienoyl-CoA in the compartment p. RCR12606 (EC 1.3.3.6), encoded by ACOX1 or ACOX3.
- H2O + trans,cis,cis-2,9,12-octadecatrienoyl-CoA -> (3S)-3-hydroxylinoleoyl-CoA in the compartment p. RCR12607 (EC 4.2.1.17), encoded by HADHA and ECI2 and EHHADH and ECI1.
- (3S)-3-hydroxylinoleoyl-CoA + NAD+ -> 3-oxolinoleoyl-CoA + H+ + NADH in the compartment p. RCR12608 (EC 1.1.1.35, 1.1.1.211), encoded by EHHADH and HSD17B4 and ACAA1.
- 3-oxolinoleoyl-CoA + CoA -> acetyl-CoA + cis,cis-palmito-7,10-dienoyl-CoA in the compartment p. RCR12609 (EC 2.3.1.16), encoded by MYO5B and ACAA1.
- cis,cis-palmito-7,10-dienoyl-CoA + O2 -> H2O2 + trans,cis,cis-2,7,10-hexadecatrienoyl-CoA in the compartment p. RCR12610 (EC 1.3.3.6), encoded by ACOX1 or ACOX3.
- H2O + trans,cis,cis-2,7,10-hexadecatrienoyl-CoA -> (3S)-3-hydroxy-cis,cis-palmito-7,10-dienoyl-CoA in the compartment p. RCR12611 (EC 4.2.1.17), encoded by HADHA and ECI2 and EHHADH and ECI1.
- (3S)-3-hydroxy-cis,cis-palmito-7,10-dienoyl-CoA + NAD+ -> 3-oxo-cis,cis-7,10-hexadecadienoyl-CoA + H+ + NADH in the compartment p. RCR12612 (EC 1.1.1.35, 1.1.1.211), encoded by EHHADH and HSD17B4 and ACAA1.
- 3-oxo-cis,cis-7,10-hexadecadienoyl-CoA + CoA -> acetyl-CoA + cis,cis-myristo-5,8-dienoyl-CoA in the compartment p. RCR12613 (EC 2.3.1.16), encoded by MYO5B and ACAA1.
- cis,cis-myristo-5,8-dienoyl-CoA + O2 -> H2O2 + trans-2-cis,cis-5,8-tetradecatrienoyl-CoA in the compartment p. RCR14519 (EC 1.3.3.6), encoded by ACOX1 or ACOX3.
- H2O + trans-2-cis,cis-5,8-tetradecatrienoyl-CoA -> 3(S)-hydroxy-(5Z,8Z)-tetradecadienoyl-CoA in the compartment p. RCR14520 (EC 4.2.1.17), encoded by HADHA and ECI2 and EHHADH and ECI1.
- 3(S)-hydroxy-(5Z,8Z)-tetradecadienoyl-CoA + NAD+ -> 3-oxo-cis,cis-5,8-tetradecadienoyl-CoA + H+ + NADH in the compartment p. RCR12614 (EC 1.1.1.35, 1.1.1.211), encoded by EHHADH and HSD17B4 and ACAA1.
- 3-oxo-cis,cis-5,8-tetradecadienoyl-CoA + CoA -> acetyl-CoA + cis,cis-3,6-dodecadienoyl-CoA in the compartment p. RCR12615 (EC 2.3.1.16), encoded by MYO5B and ACAA1.
- cis,cis-3,6-dodecadienoyl-CoA + O2 -> H2O2 + trans,cis-lauro-2,6-dienoyl-CoA in the compartment p. RCR12616 (EC 5.3.3.8), encoded by HADHA and ECI2 and EHHADH and ECI1.
- H2O + trans,cis-lauro-2,6-dienoyl-CoA -> (3S)-3-hydroxydodec-cis-6-enoyl-CoA in the compartment p. RCR12617 (EC 4.2.1.17), encoded by HADHA and ECI2 and EHHADH and ECI1.
- (3S)-3-hydroxydodec-cis-6-enoyl-CoA + NAD+ -> 3-oxolaur-6-cis-enoyl-CoA + H+ + NADH in the compartment p. RCR12618 (EC 1.1.1.35, 1.1.1.211), encoded by EHHADH and HSD17B4 and ACAA1.
- 3-oxolaur-6-cis-enoyl-CoA + CoA -> 4-cis-decenoyl-CoA + acetyl-CoA in the compartment p. RCR12619 (EC 2.3.1.16), encoded by MYO5B and ACAA1.
- 4-cis-decenoyl-CoA -> 2-trans-4-cis-decadienoyl-CoA + 2 H+ in the compartment p. RCR12620 (EC 1.3.3.6), encoded by ACOX1 or ACOX3.
- 2-trans-4-cis-decadienoyl-CoA + NAD+ -> H+ + NADH + trans-3-decenoyl-CoA in the compartment p. RCR14521 (EC 1.3.1.34), encoded by DECR1 or DECR2.
- docosanoyl-CoA + FAD -> (2E)-docosenoyl-CoA + FADH2 in the mitochondrion. RCR12621 (EC 1.3.8.7, 1.3.8.8, 1.3.8.9, 1.3.99.-), encoded by ACADL or ACADM or ACADVL or ACAD9.
- (2E)-docosenoyl-CoA + H2O -> 3-hydroxydocosanoyl-CoA in the mitochondrion. RCR12622 (EC 4.2.1.17), encoded by ECHS1 and EHHADH and HADHA.
- 3-hydroxydocosanoyl-CoA + NAD+ -> 3-oxodocosanoyl-CoA + H+ + NADH in the mitochondrion. RCR12623 (EC 1.1.1.35, 1.1.1.211), encoded by HSD17B10 and HADH and HADHA.
- 3-oxodocosanoyl-CoA + CoA -> acetyl-CoA + eicosanoyl-CoA in the mitochondrion. RCR12624 (EC 2.3.1.16, 1.1.1.211), encoded by HADHA and HADHB and ACAA2.
- 3-oxo-8(S)-hydroxy-hexadeca-(6E,10Z)-dienoate + CoA <-> 6(S)-hydroxy-tetradeca-(4E,8Z)-dienoate + acetyl-CoA in the mitochondrion. RCR12797 (EC 2.3.1.16, 1.1.1.211), encoded by HADHA and HADHB and ACAA2.
- 6(S)-hydroxy-tetradeca-(4E,8Z)-dienoate + O2 -> 6(S)-hydroxy-tetradeca-(2E,4E,8Z)-trienoate + H2O2 in the mitochondrion. RCR12799 (EC 1.3.3.6), encoded by ACOX1 or ACOX3.
- 6(S)-hydroxy-tetradeca-(2E,4E,8Z)-trienoate + H+ + NADPH <-> 6(S)-hydroxy-tetradeca-(2E,8Z)-dienoate + NADP+ in the mitochondrion. RCR12798 (EC 1.3.1.34), encoded by DECR1 or DECR2.
- 6(S)-hydroxy-tetradeca-(2E,8Z)-dienoate + H2O -> 3(S),6(S)-dihydroxy-tetradec-(8Z)-enoate in the mitochondrion. RCR12800 (EC 4.2.1.17), encoded by ECHS1 and EHHADH and HADHA.
- 3(S),6(S)-dihydroxy-tetradec-(8Z)-enoate + NAD+ -> 3-oxo-6(S)-hydroxy-tetradec-(8Z)-enoate + H+ + NADH in the mitochondrion. RCR12801 (EC 1.1.1.35, 1.1.1.211), encoded by HSD17B10 and HADH and HADHA.
- 3-oxo-6(S)-hydroxy-tetradec-(8Z)-enoate + CoA -> 4(S)-hydroxy-dodec-(6Z)-enoate + acetyl-CoA in the mitochondrion. RCR12802 (EC 2.3.1.16, 1.1.1.211), encoded by HADHA and HADHB and ACAA2.
- eicosanoyl-CoA + FAD -> (2E)-eicosenoyl-CoA + FADH2 in the mitochondrion. RCR12625 (EC 1.3.8.7, 1.3.8.8, 1.3.8.9, 1.3.99.-), encoded by ACADL or ACADM or ACADVL or ACAD9.
- (2E)-eicosenoyl-CoA + H2O -> 3-hydroxyeicosanoyl-CoA in the mitochondrion. RCR12626 (EC 4.2.1.17), encoded by ECHS1 and EHHADH and HADHA.
- 3-hydroxyeicosanoyl-CoA + NAD+ -> 3-oxoeicosanoyl-CoA + H+ + NADH in the mitochondrion. RCR12627 (EC 1.1.1.35, 1.1.1.211), encoded by HSD17B10 and HADH and HADHA.
- 3-oxoeicosanoyl-CoA + CoA -> acetyl-CoA + stearoyl-CoA in the mitochondrion. RCR12628 (EC 2.3.1.16, 1.1.1.211), encoded by HADHA and HADHB and ACAA2.
- FAD + stearoyl-CoA -> (2E)-octadecenoyl-CoA + FADH2 in the mitochondrion. RCR12629 (EC 1.3.8.7, 1.3.8.8, 1.3.8.9, 1.3.99.-), encoded by ACADL or ACADM or ACADVL or ACAD9.
- (2E)-octadecenoyl-CoA + H2O -> 3-hydroxyoctadecanoyl-CoA in the mitochondrion. RCR12630 (EC 4.2.1.17), encoded by ECHS1 and EHHADH and HADHA.
- 3-hydroxyoctadecanoyl-CoA + NAD+ -> 3-oxooctadecanoyl-CoA + H+ + NADH in the mitochondrion. RCR12631 (EC 1.1.1.35, 1.1.1.211), encoded by HSD17B10 and HADH and HADHA.
- 3-oxooctadecanoyl-CoA + CoA -> acetyl-CoA + palmitoyl-CoA in the mitochondrion. RCR12632 (EC 2.3.1.16, 1.1.1.211), encoded by HADHA and HADHB and ACAA2.
- FAD + palmitoyl-CoA -> (2E)-hexadecenoyl-CoA + FADH2 in the mitochondrion. RCR12633 (EC 1.3.8.7, 1.3.8.8, 1.3.8.9, 1.3.99.-), encoded by ACADL or ACADM or ACADVL or ACAD9.
- (2E)-hexadecenoyl-CoA + H2O -> (S)-3-hydroxyhexadecanoyl-CoA in the mitochondrion. RCR12634 (EC 4.2.1.17), encoded by ECHS1 and EHHADH and HADHA.
- (S)-3-hydroxyhexadecanoyl-CoA + NAD+ -> 3-oxopalmitoyl-CoA + H+ + NADH in the mitochondrion. RCR12635 (EC 1.1.1.35, 1.1.1.211), encoded by HSD17B10 and HADH and HADHA.
- 3-oxopalmitoyl-CoA + CoA -> acetyl-CoA + myristoyl-CoA in the mitochondrion. RCR12636 (EC 2.3.1.16, 1.1.1.211), encoded by HADHA and HADHB and ACAA2. PMID 10706581, 1121274, 1679347, 3194209, 6378901, 8241273.
- FAD + myristoyl-CoA -> (2E)-tetradecenoyl-CoA + FADH2 in the mitochondrion. RCR12637 (EC 1.3.8.7, 1.3.8.8, 1.3.8.9, 1.3.99.-), encoded by ACADL or ACADM or ACADVL or ACAD9.
- (2E)-tetradecenoyl-CoA + H2O -> (S)-3-hydroxytetradecanoyl-CoA in the mitochondrion. RCR12638 (EC 4.2.1.17), encoded by ECHS1 and EHHADH and HADHA.
- (S)-3-hydroxytetradecanoyl-CoA + NAD+ -> 3-oxotetradecanoyl-CoA + H+ + NADH in the mitochondrion. RCR12639 (EC 1.1.1.35, 1.1.1.211), encoded by HSD17B10 and HADH and HADHA.
- 3-oxotetradecanoyl-CoA + CoA -> acetyl-CoA + lauroyl-CoA in the mitochondrion. RCR12640 (EC 2.3.1.16, 1.1.1.211), encoded by HADHA and HADHB and ACAA2. PMID 1121274, 1679347, 3194209, 6378901, 8241273.
- FAD + lauroyl-CoA -> (2E)-dodecenoyl-CoA + FADH2 in the mitochondrion. RCR12641 (EC 1.3.8.7, 1.3.8.8, 1.3.8.9, 1.3.99.-), encoded by ACADL or ACADM or ACADVL or ACAD9.
- (2E)-dodecenoyl-CoA + H2O -> (S)-3-hydroxydodecanoyl-CoA in the mitochondrion. RCR12642 (EC 4.2.1.17), encoded by ECHS1 and EHHADH and HADHA.
- (S)-3-hydroxydodecanoyl-CoA + NAD+ -> 3-oxododecanoyl-CoA + H+ + NADH in the mitochondrion. RCR12643 (EC 1.1.1.35, 1.1.1.211), encoded by HSD17B10 and HADH and HADHA.
- 3-oxododecanoyl-CoA + CoA -> acetyl-CoA + decanoyl-CoA in the mitochondrion. RCR12644 (EC 2.3.1.16, 1.1.1.211), encoded by HADHA and HADHB and ACAA2. PMID 1121274, 1679347, 3194209, 6378901, 8241273.
- decanoyl-CoA + FAD -> (2E)-decenoyl-CoA + FADH2 in the mitochondrion. RCR12645 (EC 1.3.8.7, 1.3.99.-), encoded by ACADM or ACAD9.
- (2E)-decenoyl-CoA + H2O -> (S)-hydroxydecanoyl-CoA in the mitochondrion. RCR12646 (EC 4.2.1.17), encoded by ECHS1 and EHHADH and HADHA.
- (S)-hydroxydecanoyl-CoA + NAD+ -> 3-oxodecanoyl-CoA + H+ + NADH in the mitochondrion. RCR12647 (EC 1.1.1.35, 1.1.1.211), encoded by HSD17B10 and HADH and HADHA.
- 3-oxodecanoyl-CoA + CoA -> acetyl-CoA + octanoyl-CoA in the mitochondrion. RCR12648 (EC 2.3.1.16, 1.1.1.211), encoded by HADHA and HADHB and ACAA2. PMID 1121274, 1679347, 3194209, 6378901, 8241273.
- FAD + octanoyl-CoA -> (2E)-octenoyl-CoA + FADH2 in the mitochondrion. RCR12649 (EC 1.3.8.7, 1.3.99.-), encoded by ACADM or ACAD9.
- (2E)-octenoyl-CoA + H2O -> (S)-hydroxyoctanoyl-CoA in the mitochondrion. RCR12650 (EC 4.2.1.17), encoded by ECHS1 and EHHADH and HADHA.
- (S)-hydroxyoctanoyl-CoA + NAD+ -> 3-oxooctanoyl-CoA + H+ + NADH in the mitochondrion. RCR12651 (EC 1.1.1.35, 1.1.1.211), encoded by HSD17B10 and HADH and HADHA.
- 3-oxooctanoyl-CoA + CoA -> acetyl-CoA + hexanoyl-CoA in the mitochondrion. RCR12652 (EC 2.3.1.16, 1.1.1.211), encoded by HADHA and HADHB and ACAA2.
- FAD + hexanoyl-CoA -> (2E)-hexenoyl-CoA + FADH2 in the mitochondrion. RCR12653 (EC 1.3.8.5), encoded by ACADSB.
- (2E)-hexenoyl-CoA + H2O -> (S)-hydroxyhexanoyl-CoA in the mitochondrion. RCR12654 (EC 4.2.1.17), encoded by ECHS1 and EHHADH and HADHA.
- (S)-hydroxyhexanoyl-CoA + NAD+ -> 3-oxohexanoyl-CoA + H+ + NADH in the mitochondrion. RCR12655 (EC 1.1.1.35, 1.1.1.211), encoded by HSD17B10 and HADH and HADHA.
- 3-oxohexanoyl-CoA + CoA -> acetyl-CoA + butyryl-CoA in the mitochondrion. RCR12656 (EC 2.3.1.16, 1.1.1.211), encoded by HADHA and HADHB and ACAA2.
- (2E)-decenoyl-CoA <-> trans-3-decenoyl-CoA in the mitochondrion. RCR12780 (EC 5.3.3.8), encoded by ECI2 or ECI1.
- (2E)-dodecenoyl-CoA <-> (5Z)-dodecenoyl-CoA in the mitochondrion. RCR12732 (EC 5.3.3.8, 5.3.3.-), encoded by ECI2 or ECH1 or ECI1.
- (2E)-dodecenoyl-CoA <-> (3Z)-dodecenoyl-CoA in the mitochondrion. RCR12761 (EC 5.3.3.8, 5.3.3.-), encoded by ECI2 or ECH1 or ECI1. PMID 15351645.
- (9E)-tetradecenoyl-CoA + 6 CoA + 5 FAD + 6 H2O + 6 NAD+ -> 7 acetyl-CoA + 5 FADH2 + 6 H+ + 6 NADH in the mitochondrion. RCR12657 (EC 4.2.1.17, 1.1.1.35, 1.1.1.211, 1.3.8.7, 1.3.8.8, 1.3.8.9, 2.3.1.16), encoded by HADHA and HADHB and ACAA2.
- (13Z)-octadecenoyl-CoA + 8 CoA + 7 FAD + 8 H2O + 8 NAD+ -> 9 acetyl-CoA + 7 FADH2 + 8 H+ + 8 NADH in the mitochondrion. RCR12658 (EC 4.2.1.17, 1.1.1.35, 1.1.1.211, 1.3.8.7, 1.3.8.8, 1.3.8.9, 2.3.1.16), encoded by HADHA and HADHB and ACAA2.
- (9E)-octadecenoyl-CoA + 8 CoA + 7 FAD + 8 H2O + 8 NAD+ -> 9 acetyl-CoA + 7 FADH2 + 8 H+ + 8 NADH in the mitochondrion. RCR12659 (EC 4.2.1.17, 1.1.1.35, 1.1.1.211, 1.3.8.7, 1.3.8.8, 1.3.8.9, 2.3.1.16), encoded by HADHA and HADHB and ACAA2.
- (7Z)-octadecenoyl-CoA + 8 CoA + 7 FAD + 8 H2O + 8 NAD+ -> 9 acetyl-CoA + 7 FADH2 + 8 H+ + 8 NADH in the mitochondrion. RCR12660 (EC 4.2.1.17, 1.1.1.35, 1.1.1.211, 1.3.8.7, 1.3.8.8, 1.3.8.9, 2.3.1.16), encoded by HADHA and HADHB and ACAA2.
- (6Z,9Z)-octadecadienoyl-CoA + 8 CoA + 6 FAD + 8 H2O + 8 NAD+ -> 9 acetyl-CoA + 6 FADH2 + 8 H+ + 8 NADH in the mitochondrion. RCR12661 (EC 4.2.1.17, 1.1.1.35, 1.1.1.211, 1.3.8.7, 1.3.8.8, 1.3.8.9, 2.3.1.16), encoded by HADHA and HADHB and ACAA2.
- 9-eicosenoyl-CoA + 9 CoA + 8 FAD + 9 H2O + 9 NAD+ -> 10 acetyl-CoA + 8 FADH2 + 9 H+ + 9 NADH in the mitochondrion. RCR12662 (EC 4.2.1.17, 1.1.1.35, 1.1.1.211, 1.3.8.7, 1.3.8.8, 1.3.8.9, 2.3.1.16), encoded by HADHA and HADHB and ACAA2.
- (8Z,11Z)-eicosadienoyl-CoA + 9 CoA + 7 FAD + 9 H2O + 9 NAD+ -> 10 acetyl-CoA + 7 FADH2 + 9 H+ + 9 NADH in the mitochondrion. RCR12663 (EC 4.2.1.17, 1.1.1.35, 1.1.1.211, 1.3.8.7, 1.3.8.8, 1.3.8.9, 2.3.1.16), encoded by HADHA and HADHB and ACAA2.
- (5Z,8Z,11Z)-eicosatrienoyl-CoA + 9 CoA + 6 FAD + 9 H2O + 9 NAD+ -> 10 acetyl-CoA + 6 FADH2 + 9 H+ + 9 NADH in the mitochondrion. RCR12664 (EC 4.2.1.17, 1.1.1.35, 1.1.1.211, 1.3.8.7, 1.3.8.8, 1.3.8.9, 2.3.1.16), encoded by HADHA and HADHB and ACAA2.
- (11Z)-docosenoyl-CoA + 10 CoA + 9 FAD + 10 H2O + 10 NAD+ -> 11 acetyl-CoA + 9 FADH2 + 10 H+ + 10 NADH in the mitochondrion. RCR12665 (EC 4.2.1.17, 1.1.1.35, 1.1.1.211, 1.3.8.7, 1.3.8.8, 1.3.8.9, 2.3.1.16), encoded by HADHA and HADHB and ACAA2.

Subsystem: Beta oxidation of fatty acids